Nitrogen metabolism in Catonella morbi ATCC 51271
Subsystem of EMBL GEMs Catonella morbi ATCC 51271, a genome-scale metabolic model of Catonella morbi ATCC 51271. It holds 5 reactions and 3 genes.
The model file names no subsystems; reactions are grouped by the subsystem or pathway that their identifiers have in BiGG, VMH, KEGG or MetaCyc, so a group may be only a fragment of its pathway.

reaction | equation | compartment | EC | gene rule | PMID
Agmatine deaminase | Agmatine + H2O -> H+ + Ammonium + N-Carbamoylputrescine | cytosol | 3.5.3.12 | - | -
N-carbamoylputrescine amidohydrolase | 2 H+ + 2 H2O + N-Carbamoylputrescine -> Bicarbonate + Ammonium + Putrescine | cytosol | - | - | -
Carbamate kinase | ATP + CO2 + Ammonium <-> ADP + Carbamoyl phosphate + 2 H+ | cytosol | 2.7.2.2 | WP_023355947.1 | -
Nitric oxide reductase (rubredoxin) | 2 H+ + 2 Nitric oxide + 2 Rubredoxin reduced -> H2O + Nitrous oxide + 2 Rubredoxin oxidized | cytosol | - | WP_023355709.1 and WP_035039543.1 | -
Nitrite Reductase (Ubiquinole-8, periplasm) | 3 Ubiquinol-8 [cytosol] + 2 H+ [periplasm] + Nitrite [periplasm] -> 3 Ubiquinone-8 [cytosol] + 2 H2O [periplasm] + Ammonium [periplasm] | several | - | - | -

Genes: WP_023355947.1, WP_023355709.1, WP_035039543.1